Exchange and demand reactions in Acetivibrio thermocellus ATCC 27405
Subsystem of Clostridium_thermocellum_ATCC_27405_SEED_model (yw595/SEED), a genome-scale metabolic model of Acetivibrio thermocellus ATCC 27405. It holds 66 reactions.

Boundary reactions, extracellular, both ways: BIOT; Riboflavin; L-Methionine S-oxide; Phenylpropanoate; Urea; Thiamin; Na+_Na; met-L-ala-L; H2S2O3; HYXN; Maltose; Ca2+; Vitamin B12r; H2O; ala-L-glu-L; D-Glucose; gly-asp-L; Gly-Cys; gly-pro-L; L-Methionine; Sulfate; Thyminose; Gly-Phe; D-Ribose; Vitamin B12; Phosphate; Gly-Tyr; NH3; L-Lysine; D-Methionine; Fe2+; Mn2+; Gly-Met; Mg_Mg; PPi; ala-L-Thr-L; H+; Zn2+; Arsenite; Gly-Leu; Co2+; Gly-Gln; L-Proline; Ala-Leu; Nicotinamide ribonucleotide; O2; Cu2+; Cbl; CO2; L-alanylglycine; Arsenate; K+; L-methionine R-oxide; Ala-His; Spermidine; ala-L-asp-L; Cl-; gly-glu-L; gly-asn-L; L-Arabinose; fe3; Folate; Putrescine; Cys-Gly; Ala-Gln.
Boundary reactions, cytosol, both ways: Biomass.